One subsystem of Enterobacter-Hormaechei (paromita98/RECONSTRUCTION-OF-GENOME-SCALE-METABOLIC-MODEL), a genome-scale metabolic model of Enterobacter hormaechei: 20 reactions and 17 genes.

- ATP + NAD → H+ + ADP + NADP in the cytosol. ATP:NAD+ 2'-phosphotransferase (EC 2.7.1.23), encoded by NZ_CP035385_1_3562109_3562984.
- ATP + NADH → H+ + ADP + NADPH in the cytosol. ATP:NADH 2'-phosphotransferase (EC 2.7.1.86, 2.7.1.96), no gene assigned.
- H+ + NADH + Menaquinone 7 → NAD + mql7 in the cytosol. quinone reductase (EC 7.1.1.2, 1.6.5.3), encoded by NZ_CP035385_1_1237245_1238807 or NZ_CP035385_1_1632737_1632144 or NZ_CP035385_1_673966_674493.
- H+ + NADH + Q → NAD + QH2 in the cytosol. NADH:ubiquinone oxidoreductase (EC 1.6.5.9), encoded by (NZ_CP035385_1_3274897_3273443 and NZ_CP035385_1_3276433_3274907 and NZ_CP035385_1_3278435_3276633 and NZ_CP035385_1_3279285_3278734 and (NZ_CP035385_1_3279838_3279299 or NZ_CP035385_1_3288464_3288027) and NZ_CP035385_1_3280830_3279862 and NZ_CP035385_1_3283550_3280833 and NZ_CP035385_1_3284942_3283608 and NZ_CP035385_1_3285439_3284942 and NZ_CP035385_1_3288008_3287337 and NZ_CP035385_1_880134_880904 and NZ_CP035385_1_880927_881541) or NZ_CP035385_1_1237245_1238807.
- 5 H+ [cytosol] + NADH [cytosol] + Ubiquinone-8 [cytosol] ⇌ NAD [cytosol] + 4 H+ [extracellular space] + Ubiquinol-8 [cytosol]. NADH dehydrogenase (ubiquinone-8 & 3 protons) (periplasm) (EC 7.1.1.2, 1.6.5.3), encoded by NZ_CP035385_1_1237245_1238807.
- H+ + NADH + Ubiquinone-8 → NAD + Ubiquinol-8 in the cytosol. dihydronicotinamide adenine dinucleotide-coenzyme Q reductase (EC 7.1.1.2, 1.6.5.3), encoded by NZ_CP035385_1_1237245_1238807.
- H+ + NADH + Ubiquinone-6 → NAD + Ubiquinol-6 in the cytosol. Complex I dehydrogenase (EC 7.1.1.2, 1.6.5.3), encoded by NZ_CP035385_1_1237245_1238807.
- NAD + GTP → H+ + NADP + GDP in the cytosol. NAD kinase (GTP) (EC 2.7.1.23), encoded by NZ_CP035385_1_3562109_3562984.
- NAD + dATP → H+ + NADP + dADP in the cytosol. NAD kinase (dATP) (EC 2.7.1.23), encoded by NZ_CP035385_1_3562109_3562984.
- NAD + dGTP → H+ + NADP + dGDP in the cytosol. NAD kinase (dGTP) (EC 2.7.1.23), encoded by NZ_CP035385_1_3562109_3562984.
- NAD + dCTP → H+ + NADP + dCDP in the cytosol. NAD kinase (dCTP) (EC 2.7.1.23), encoded by NZ_CP035385_1_3562109_3562984.
- NAD + TTP → H+ + NADP + dTDP in the cytosol. NAD kinase (dTTP) (EC 2.7.1.23), encoded by NZ_CP035385_1_3562109_3562984.
- 5 H+ [cytosol] + NADH [cytosol] + Menaquinone 7 [cytosol] → NAD [cytosol] + 4 H+ [extracellular space] + mql7 [cytosol]. NADH dehydrogenase (menaquinone-7 & 4 protons) (EC 7.1.1.2, 1.6.5.3), encoded by NZ_CP035385_1_1237245_1238807.
- 5 H+ [cytosol] + NADH [cytosol] + methylmenaquinone 7 [cytosol] ⇌ NAD [cytosol] + 4 H+ [extracellular space] + methymenaquinol 7 [cytosol]. NADH dehydrogenase (methylmenaquinone-7 & 4 protons) (EC 7.1.1.2, 1.6.5.3), encoded by NZ_CP035385_1_1237245_1238807.
- H+ + NADH + Menaquinone 8 → NAD + Menaquinol 8 in the cytosol. NADH dehydrogenase (menaquinone-8 & 0 protons) (EC 7.1.1.2, 1.6.5.3), encoded by NZ_CP035385_1_1237245_1238807.
- NAD [cytosol] + 3 H+ [extracellular space] + Menaquinol 8 [cytosol] → 4 H+ [cytosol] + NADH [cytosol] + Menaquinone 8 [cytosol]. NADH dehydrogenase (menaquinone-8 & 3 protons) (periplasm) (EC 7.1.1.2, 1.6.5.3), encoded by NZ_CP035385_1_1237245_1238807.
- 3 H+ [cytosol] + NADH [cytosol] + Menaquinone 8 [cytosol] → NAD [cytosol] + 2 H+ [extracellular space] + Menaquinol 8 [cytosol]. NADH dehydrogenase (menaquinone-8 & 2 protons) (EC 7.1.1.2, 1.6.5.3), encoded by NZ_CP035385_1_1237245_1238807.
- NAD [cytosol] + 3 H+ [extracellular space] + 2-Demethylmenaquinol 8 [cytosol] → 4 H+ [cytosol] + NADH [cytosol] + 2-Demethylmenaquinone 8 [cytosol]. NADH dehydrogenase (demethylmenaquinone-8 & 3 protons) (periplasm) (EC 7.1.1.2, 1.6.5.3), encoded by NZ_CP035385_1_1237245_1238807.
- H+ + NADH + 2-Demethylmenaquinone 8 → NAD + 2-Demethylmenaquinol 8 in the cytosol. quinone reductase (EC 7.1.1.2, 1.6.5.3), encoded by NZ_CP035385_1_1237245_1238807 or NZ_CP035385_1_1632737_1632144 or NZ_CP035385_1_673966_674493.
- 3.8 H+ [cytosol] + NADH [cytosol] + 2-Demethylmenaquinone 8 [cytosol] → NAD [cytosol] + 2.8 H+ [extracellular space] + 2-Demethylmenaquinol 8 [cytosol]. NADH dehydrogenase (demethylmenaquinone-8 & 2.8 protons) (EC 7.1.1.2, 1.6.5.3), encoded by NZ_CP035385_1_1237245_1238807.

Genes: NZ_CP035385_1_3562109_3562984, NZ_CP035385_1_1237245_1238807, NZ_CP035385_1_1632737_1632144, NZ_CP035385_1_673966_674493, NZ_CP035385_1_3274897_3273443, NZ_CP035385_1_3276433_3274907, NZ_CP035385_1_3278435_3276633, NZ_CP035385_1_3279285_3278734, NZ_CP035385_1_3279838_3279299, NZ_CP035385_1_3288464_3288027, NZ_CP035385_1_3280830_3279862, NZ_CP035385_1_3283550_3280833, NZ_CP035385_1_3284942_3283608, NZ_CP035385_1_3285439_3284942, NZ_CP035385_1_3288008_3287337, NZ_CP035385_1_880134_880904, NZ_CP035385_1_880927_881541

Subsystem: NAD(P)/NADPH interconversion